One subsystem of 1316410.3 (emmamglass/PATHGENN), a genome-scale metabolic model of Streptococcus sp. HSISS1: 7 reactions and 1 gene.
The model file names no subsystems; reactions are grouped by the subsystem or pathway that their identifiers have in BiGG, VMH, KEGG or MetaCyc, so a group may be only a fragment of its pathway.
The model names genes by KEGG entries, such as dex:HWD60_13890. These are probably homologs, not this organism's own genes.

- (S)-Hydroxyoctanoyl-CoA ⇌ (2E)-Octenoyl-CoA + H2O in the cytosol. Enoyl-Coa Hydratase (C8:0) (EC 4.2.1.17, 4.2.1.74), encoded by dex:HWD60_13890.
- (S)-Hydroxyhexanoyl-CoA ⇌ (2E)-Hexenoyl-CoA + H2O in the cytosol. Enoyl-Coa Hydratase (C6:0) (EC 4.2.1.-, 4.2.1.17, 4.2.1.74), encoded by dex:HWD60_13890.
- (S)-3-Hydroxytetradecanoyl-CoA ⇌ (2E)-Tetradecenoyl-CoA + H2O in the cytosol. Enoyl-Coa Hydratase (C14:0) (EC 4.2.1.17, 4.2.1.74), encoded by dex:HWD60_13890.
- (S)-3-Hydroxydodecanoyl-CoA ⇌ (2E)-Dodecenoyl-CoA + H2O in the cytosol. Enoyl-Coa Hydratase (C12:0) (EC 4.2.1.17, 4.2.1.74), encoded by dex:HWD60_13890.
- (S)-Hydroxydecanoyl-CoA ⇌ (2E)-Decenoyl-CoA + H2O in the cytosol. Enoyl-Coa Hydratase (C10:0) (EC 4.2.1.17, 4.2.1.74), encoded by dex:HWD60_13890.
- (S)-3-Hydroxyacyl-CoA ⇌ trans-2-Enoyl-CoA + H2O in the cytosol. (3S)-3-Hydroxyacyl-CoA hydro-lyase (EC 4.2.1.-, 4.2.1.134, 4.2.1.17), encoded by dex:HWD60_13890.
- (S)-3-Hydroxyhexadecanoyl-CoA ⇌ (2E)-Hexadecenoyl-CoA + H2O in the cytosol. Enoyl-Coa Hydratase (C16:0) (EC 4.2.1.17, 4.2.1.74), encoded by dex:HWD60_13890.

Subsystem: Fatty acid elongation